Pyruvate metabolism in an organism or community that the file does not name
Subsystem of SRR9274990.asm1 (Gibbons-Lab/2021_microbiome_course_data), a genome-scale metabolic model of an organism or community that the file does not name. It holds 12 reactions and 15 genes.
The model file names no subsystems; reactions are grouped by the subsystem or pathway that their identifiers have in BiGG, VMH, KEGG or MetaCyc, so a group may be only a fragment of its pathway.

reaction | equation | compartment | EC | gene rule | PMID
ACKr: Acetate kinase | Acetate + ATP <=> Acetyl phosphate + ADP | cytosol | 2.7.2.1, 2.7.2.15 | k141_28_72 or k141_66_14 | -
PTAr: Phosphotransacetylase | Acetyl-CoA + Phosphate <=> Acetyl phosphate + CoA | cytosol | 2.3.1.8 | k141_66_13 | -
ALCD22_L: Alcohol dehydrogenase (L-lactaldehyde) | L-Lactaldehyde + NAD+ <=> H+ + Methylglyoxal + NADH | cytosol | 1.1.1.21, 1.1.1.6, 1.1.1.78 | k141_28_64 | -
PANO | H2O + Methylglyoxal + NAD+ => 2 H+ + NADH + Pyruvate | cytosol | - | k141_28_52 | -
PFL: Pyruvate formate lyase | CoA + Pyruvate => Acetyl-CoA + Formate | cytosol | 2.3.1.54 | k141_36_13 or (k141_36_13 and k141_36_14) | -
ACALD: Acetaldehyde dehydrogenase (acetylating) | Acetaldehyde + CoA + NAD+ <=> Acetyl-CoA + H+ + NADH | cytosol | 1.2.1.10 | k141_41_51 or k141_46_20 | -
PFOR: Pyruvate flavodoxin oxidoreductase | CoA + Flavodoxin (oxidized) - obsolete + H+ + Pyruvate => Acetyl-CoA + CO2 + Flavodoxin (reduced) - obsolete | cytosol | 1.2.7.-, 1.2.7.1 | - | -
ALR3: Aldose reductase (acetol) | Acetol cytosol + H+ + NADPH => (S)-Propane-1,2-diol + NADP+ | cytosol | - | k141_3_1 or k141_41_51 | -
LacR: Lactate racemase | L-Lactate <=> D-Lactate | cytosol | 5.1.2.1 | k141_3_17 | -
NAabcO: Sodium transport out via ABC system | ATP [cytosol] + H2O [cytosol] + Sodium [cytosol] => ADP [cytosol] + H+ [cytosol] + Sodium [extracellular space] + Phosphate [cytosol] | several | 3.6.3.15, 3.6.3.7 | k141_36_70 | -
ALCD2ir: Alcohol dehydrogenase  reverse rxn  acetaldehyde   ethanol | Acetaldehyde + H+ + NADH <=> Ethanol + NAD+ | cytosol | 1.1.1.1, 1.1.1.71 | k141_11_32 or k141_28_87 | -
ALCD2x: Alcohol dehydrogenase (ethanol) | Ethanol + NAD+ <=> Acetaldehyde + H+ + NADH | cytosol | 1.1.1.1, 1.1.1.71 | k141_11_32 or k141_28_87 or k141_31_66 or k141_41_51 or k141_46_20 | -

Genes: k141_41_51, k141_46_20, k141_28_72, k141_66_14, k141_28_64, k141_11_32, k141_28_87, k141_31_66, k141_3_1, k141_3_17, k141_36_70, k141_28_52, k141_36_13, k141_36_14, k141_66_13